Cardiolipin Biosynthesis CL(10:0/12:0/i-18:0/21:0) (SMP0598739)

Organism: Rattus norvegicus
Category: Metabolite Pathway / Metabolic
Propagated by homology from SMP0176905

Summary:
Cardiolipin (CL) is an important component of the inner mitochondrial membrane where it constitutes about 20% of the total lipid composition. It is essential for the optimal function of numerous enzymes that are involved in mitochondrial energy metabolism (Wikipedia). Cardiolipin biosynthesis occurs mainly in the mitochondria, but there also exists an alternative synthesis route for CDP-diacylglycerol that takes place in the endoplasmic reticulum. This second route may supplement this pathway. All membrane-localized enzymes are coloured dark green in the image. First, dihydroxyacetone phosphate (or glycerone phosphate) from glycolysis is used by the cytosolic enzyme glycerol-3-phosphate dehydrogenase [NAD(+)] to synthesize sn-glycerol 3-phosphate. Second, the mitochondrial outer membrane enzyme glycerol-3-phosphate acyltransferase esterifies an acyl-group to the sn-1 position of sn-glycerol 3-phosphate to form 1-acyl-sn-glycerol 3-phosphate (lysophosphatidic acid or LPA). Third, the enzyme 1-acyl-sn-glycerol-3-phosphate acyltransferase converts LPA into phosphatidic acid (PA or 1,2-diacyl-sn-glycerol 3-phosphate) by esterifying an acyl-group to the sn-2 position of the glycerol backbone. PA is then transferred to the inner mitochondrial membrane to continue cardiolipin synthesis. Fourth, magnesium-dependent phosphatidate cytidylyltransferase catalyzes the conversion of PA into CDP-diacylglycerol. Fifth, CDP-diacylglycerol--glycerol-3-phosphate 3-phosphatidyltransferase synthesizes phosphatidylglycerophosphate (PGP). Sixth, phosphatidylglycerophosphatase and protein-tyrosine phosphatase dephosphorylates PGP to form phosphatidylglycerol (PG). Last, cardiolipin synthase catalyzes the synthesis of cardiolipin by transferring a phosphatidyl group from a second CDP-diacylglycerol to PG. It requires a divalent metal cation cofactor.

References:
PMID 15057822, PMID 22673903, PMID 15489334, PMID 15632090